Pyrimidine synthesis in Bifidobacterium breve MCC 1454
Subsystem of AGORA2 Bifidobacterium breve MCC 1454, a genome-scale metabolic model of Bifidobacterium breve MCC 1454, version 2.01. It holds 10 reactions and 18 genes.

reaction | equation | compartment | EC | gene rule | PMID
CBPS: Carbamoyl-Phosphate Synthase (Glutamine-Hydrolysing) | 2 ATP + L-glutamine + Water + Bicarbonate => 2 ADP + Carbamoyl phosphate + L-glutamate + 2 proton + hydrogenphosphate | cytosol | 6.3.5.5 | BBM1454_RS04050 and BBM1454_RS04055 | -
ASPCT: aspartate carbamoyltransferase | L-aspartate + Carbamoyl phosphate => N-Carbamoyl-L-aspartate + proton + hydrogenphosphate | cytosol | 2.1.3.2 | BBM1454_RS06205 or BBM1454_RS06200 | -
DHORTS: Dihydroorotase | (S)-dihydroorotate + Water <=> N-Carbamoyl-L-aspartate + proton | cytosol | 3.5.2.3 | BBM1454_RS06195 | -
CTPS2: CTP Synthase (Glutamine) | ATP + L-glutamine + Water + UTP => ADP + CTP + L-glutamate + 2 proton + hydrogenphosphate | cytosol | 6.3.4.2 | BBM1454_RS05480 | -
DHORD2: dihydoorotic acid dehydrogenase (quinone8) | (S)-dihydroorotate + Ubiquinone-8 => Orotate + Ubiquinol-8 | cytosol | 1.3.5.2 | (BBM1454_RS06180 and BBM1454_RS06185) or (BBM1454_RS03370 or BBM1454_RS09890) | -
OROTPT: Orotidine-5-phosphate pyrophosphate phosphoribosyltransferase | Orotate + 5-Phospho-alpha-D-ribose 1-diphosphate => Orotidine 5-phosphate + Diphosphate | cytosol | 2.4.2.10 | BBM1454_RS06175 | -
OMPDC: Orotidine-5-Phosphate Decarboxylase | proton + Orotidine 5-phosphate => Carbon dioxide + UMP | cytosol | 4.1.1.23 | BBM1454_RS06190 or BBM1454_RS04060 | -
DHORD5: dihydroorotic acid (menaquinone-8) | (S)-dihydroorotate + Menaquinone 8 => Menaquinol 8 + Orotate | cytosol | 1.3.5.2 | (BBM1454_RS06180 and BBM1454_RS06185) or (BBM1454_RS03370 or BBM1454_RS09890) | -
URIK1: Uridine Kinase (ATP:Uridine) | ATP + Uridine => ADP + proton + UMP | cytosol | 2.7.1.213, 2.7.1.48 | - | -
YUMPS: yUMP synthetase | alpha-D-Ribose 5-phosphate + uracil <=> Water + Pseudouridine 5-phosphate | cytosol | 4.2.1.70 | (BBM1454_RS02575 and BBM1454_RS02530) or (BBM1454_RS05935 and unknown gene and BBM1454_RS09710 and unknown gene and BBM1454_RS10080 and unknown gene) | -

Genes: BBM1454_RS06205, BBM1454_RS06200, BBM1454_RS04050, BBM1454_RS04055, BBM1454_RS05480, BBM1454_RS06180, BBM1454_RS06185, BBM1454_RS03370, BBM1454_RS09890, BBM1454_RS06195, BBM1454_RS06190, BBM1454_RS04060, BBM1454_RS06175, BBM1454_RS02575, BBM1454_RS02530, BBM1454_RS05935, BBM1454_RS09710, BBM1454_RS10080